SRR9206014.asm1 (Gibbons-Lab/2021_microbiome_course_data): Arginine and proline metabolism
Organism: an organism or community that the file does not name
27 reactions and 20 genes.
The model file names no subsystems; reactions are grouped by the subsystem or pathway that their identifiers have in BiGG, VMH, KEGG or MetaCyc, so a group may be only a fragment of its pathway.

- 4-Aminobutanoate + 2-Oxoglutarate → L-Glutamate + Succinic semialdehyde in the cytosol. 4-aminobutyrate transaminase (EC 2.6.1.19), encoded by k141_17_98.
- N2-Acetyl-L-ornithine + 2-Oxoglutarate ⇌ N-Acetyl-L-glutamate 5-semialdehyde + L-Glutamate in the cytosol. Acetylornithine transaminase (EC 2.6.1.11), encoded by k141_17_98 or k141_23_161.
- N-Acetyl-L-glutamate 5-semialdehyde + NADP+ + Phosphate ⇌ N-Acetyl-L-glutamyl 5-phosphate + H+ + NADPH in the cytosol. N-acetyl-g-glutamyl-phosphate reductase (EC 1.2.1.38), encoded by k141_23_160.
- N-Acetyl-L-glutamate 5-semialdehyde + H2O → Acetate + L-Glutamate 5-semialdehyde in the cytosol. N-acetylornithine deacetylase, encoded by k141_23_314.
- L-Glutamate 5-semialdehyde → 1-Pyrroline-5-carboxylate + H2O + H+ in the cytosol. L-glutamate 5-semialdehyde dehydratase (spontaneous), spontaneous (no gene).
- 1-Pyrroline-5-carboxylate + 2 H+ + NADPH → NADP+ + L-Proline in the cytosol. Pyrroline-5-carboxylate reductase (EC 1.5.1.2), encoded by k141_23_162.
- 1-Pyrroline-5-carboxylate + 2 H+ + NADH → NAD+ + L-Proline in the cytosol. Pyrroline-5-carboxylate reductase(nadh) (EC 1.5.1.2, 1.5.99.8), encoded by k141_23_162.
- 2-Oxoglutarate + Ornithine ⇌ L-Glutamate 5-semialdehyde + L-Glutamate in the cytosol. Ornithine transaminase (EC 2.6.1.13), encoded by k141_23_161.
- ATP + L-Glutamate → ADP + L-Glutamate 5-phosphate in the cytosol. Glutamate 5-kinase (EC 2.7.2.11), encoded by k141_23_180 or k141_23_181.
- L-Glutamate 5-phosphate + H+ + NADPH → L-Glutamate 5-semialdehyde + NADP+ + Phosphate in the cytosol. Glutamate-5-semialdehyde dehydrogenase (EC 1.2.1.41), encoded by k141_23_181.
- L-Glutamate 5-phosphate + H+ + NADH → L-Glutamate 5-semialdehyde + NAD+ + Phosphate in the cytosol. Glutamate 5 semialdehyde dehydrogenase (EC 1.2.1.41), encoded by k141_23_181.
- N-Acetyl-L-glutamate + ATP → N-Acetyl-L-glutamyl 5-phosphate + ADP in the cytosol. Acetylglutamate kinase (EC 2.7.2.8), encoded by k141_23_443.
- H2O + L-Prolinylglycine → Glycine + L-Proline in the cytosol. Aminopeptidase (pro-gly), encoded by k141_48_181 or k141_51_42.
- L-Arginine + H+ → Agmatine + CO2 in the periplasm. Arginine decarboxylase (EC 4.1.1.19), encoded by k141_23_444.
- 2 ATP + L-Glutamine + H2O + Bicarbonate → 2 ADP + Carbamoyl phosphate + L-Glutamate + 2 H+ + Phosphate in the cytosol. Carbamoyl-phosphate synthase (glutamine-hydrolysing) (EC 6.3.5.5), encoded by k141_29_64 or k141_42_95 or k141_42_96 or (k141_29_64 and k141_42_95) or (k141_42_95 and k141_42_96).
- Carbamoyl phosphate + Ornithine ⇌ L-Citrulline + H+ + Phosphate in the cytosol. Ornithine carbamoyltransferase (EC 2.1.3.3), encoded by k141_23_185.
- L-Aspartate + ATP + L-Citrulline → AMP + N(omega)-(L-Arginino)succinate + H+ + Diphosphate in the cytosol. Argininosuccinate synthase (EC 6.3.4.5), encoded by k141_23_159 or k141_23_167.
- N(omega)-(L-Arginino)succinate ⇌ L-Arginine + Fumarate in the cytosol. Argininosuccinate lyase (EC 4.3.2.1), encoded by k141_23_167.
- L-Arginine + H+ → Agmatine + CO2 in the cytosol. Arginine decarboxylase (EC 4.1.1.19), encoded by k141_23_444.
- L-Arginine + Pyruvate ⇌ 2-Oxoarginine + L-Alanine in the cytosol. L Arginine pyruvate transaminase (EC 2.6.1.84), encoded by k141_23_99.
- L 1 Pyrroline 3 hydroxy 5 carboxylate + 2 H+ + NADPH ⇌ Trans 4 Hydroxy L proline + NADP+ in the cytosol. L hydroxyproline reductase  NADP (EC 1.5.1.12, 1.5.1.2), no gene assigned.
- 5-Methylthio-D-ribose + ATP → 5-Methylthio-5-deoxy-D-ribose 1-phosphate + ADP + H+ in the cytosol. 5-methylthioribose kinase (EC 2.7.1.100), no gene assigned.
- 5-Methylthio-5-deoxy-D-ribose 1-phosphate ⇌ 5-Methylthio-5-deoxy-D-ribulose 1-phosphate in the cytosol. 5-methylthioribose-1-phosphate isomerase (EC 5.3.1.23), no gene assigned.
- 5-Methylthio-5-deoxy-D-ribulose 1-phosphate → 2,3-diketo-5-methylthio-1-phosphopentane + H2O in the cytosol. 5-Methylthio-5-deoxy-D-ribulose 1-phosphate dehydratase (EC 4.2.1.109), no gene assigned.
- 2-Oxoglutarate + Putrescine → 4-Aminobutanal + L-Glutamate in the cytosol. Putrescine Transaminase (EC 2.6.1.29, 2.6.1.82), encoded by k141_9_23.
- L 1 Pyrroline 3 hydroxy 5 carboxylate + 2 H2O + NADP+ → L erythro 4 Hydroxyglutamate + H+ + NADPH in the cytosol. PY5CDHE, no gene assigned.
- 2-Oxoglutarate + L erythro 4 Hydroxyglutamate → 4 Hydroxy 2 oxoglutarate + L-Glutamate in the cytosol. L erythro 4 Hydroxyglutamate2 oxoglutarate aminotransferase (EC 2.6.1.23), encoded by k141_23_99 or k141_9_37.